AGORA2 Escherichia coli DEC5D: Citric acid cycle
Organism: Escherichia coli DEC5D
24 reactions and 37 genes.

1. aconitase (half-reaction A, Citrate hydro-lyase), EC 4.2.1.3
   Citrate ⇌ cis-Aconitate + Water  (cytosol)
   Genes: BB99_RS21250 or (BB99_RS14790 and BB99_RS14790)
   MetaNetX MNXR443

2. aconitase (half-reaction B, Isocitrate hydro-lyase), EC 4.2.1.3
   cis-Aconitate + Water ⇌ Isocitrate  (cytosol)
   Genes: BB99_RS21250 or (BB99_RS14790 and BB99_RS14790)
   MetaNetX MNXR30609

3. isocitrate dehydrogenase NAD irreversible
   Isocitrate + Nicotinamide adenine dinucleotide → 2-Oxoglutarate + Carbon dioxide + Nicotinamide adenine dinucleotide - reduced  (cytosol)

4. 2-oxoglutarate dehydrogenase, EC 1.2.4.2
   2-Oxoglutarate + proton + Thiamine diphosphate → 3-Carboxy-1-hydroxypropyl-ThPP + Carbon dioxide  (cytosol)
   Genes: 868158.3.1147_11.peg or 868158.3.1148_12.peg or 868158.3.385_13.peg
   MetaNetX MNXR70375

5. 3-Carboxy-1-hydroxypropyl-ThPP:lipoamide, EC 1.2.4.2
   3-Carboxy-1-hydroxypropyl-ThPP + lipoamide ⇌ S-Succinyldihydrolipoamide + Thiamine diphosphate  (cytosol)
   Genes: 868158.3.1147_11.peg or 868158.3.1148_12.peg or 868158.3.385_13.peg
   MetaNetX MNXR79613

6. Isocitrate Dehydrogenase (NADP), EC 1.1.1.42
   Isocitrate + Nicotinamide adenine dinucleotide phosphate → 2-Oxoglutarate + Carbon dioxide + Nicotinamide adenine dinucleotide phosphate - reduced  (cytosol)
   Genes: 868158.3.1666_7.peg

7. Isocitrate lyase, EC 4.1.3.1
   Isocitrate → glyoxylate + Succinate  (cytosol)
   Genes: 868158.3.4985_41.peg
   MetaNetX MNXR31733

8. succinate dehydrogenase
   Flavin adenine dinucleotide oxidized + Succinate → Flavin adenine dinucleotide reduced + Fumarate  (cytosol)

9. fumarate reductase, EC 1.3.99.1
   Fumarate + Menaquinol 8 → Menaquinone 8 + Succinate  (cytosol)
   Genes: 868158.3.26_26.peg or 868158.3.27_24.peg or 868158.3.29_22.peg
   MetaNetX MNXR26704

10. succinate dehydrogenase (irreversible) (menaquinone8)
   Menaquinone 8 + Succinate → Fumarate + Menaquinol 8  (cytosol)
   Genes: 868158.3.1142_29.peg or 868158.3.1143_33.peg

11. fumarate reductase, EC 1.3.99.1
   2-Demethylmenaquinol 8 + Fumarate → 2-Demethylmenaquinone 8 + Succinate  (cytosol)
   Genes: 868158.3.26_26.peg or 868158.3.27_24.peg or 868158.3.29_22.peg
   MetaNetX MNXR69006

12. succinate dehydrogenase (irreversible), EC 1.3.5.2
   Ubiquinone-8 + Succinate → Fumarate + Ubiquinol-8  (cytosol)
   Genes: 868158.3.1142_29.peg or 868158.3.1143_33.peg
   MetaNetX MNXR69008

13. fumarate reductase, EC 1.3.99.1
   Fumarate + Ubiquinol-8 → Ubiquinone-8 + Succinate  (cytosol)

14. succinyl-CoA synthetase (ADP-forming), EC 6.2.1.5
   ATP + Coenzyme A + Succinate ⇌ ADP + hydrogenphosphate + Succinyl-CoA  (cytosol)
   Genes: 868158.3.1149_21.peg or 868158.3.1150_20.peg
   MetaNetX MNXR4958

15. succinyl-CoA:enzyme N6-(dihydrolipoyl)lysine S-succinyltransferase, irreversible
   dihydrolipoamide + Succinyl-CoA → S-Succinyldihydrolipoamide + Coenzyme A  (cytosol)
   Genes: 868158.3.1147_11.peg or 868158.3.1148_12.peg or 868158.3.385_13.peg

16. Fumarase, EC 4.2.1.2
   Fumarate + Water ⇌ L-malate  (cytosol)
   Genes: 868158.3.1154_37.peg or 868158.3.12_36.peg or 868158.3.2204_36.peg or 868158.3.2205_34.peg or 868158.3.4974_35.peg
   Rhea 12463; KEGG R01082; MetaNetX MNXR99705

17. (S)-Malate:FAD oxidoreductase, irreversible
   Flavin adenine dinucleotide oxidized + L-malate → Flavin adenine dinucleotide reduced + Oxaloacetate  (cytosol)
   Genes: WP_000758066.1 or BB99_RS10135

18. Malate Dehydrogenase, EC 1.1.1.299, 1.1.1.37
   L-malate + Nicotinamide adenine dinucleotide ⇌ proton + Nicotinamide adenine dinucleotide - reduced + Oxaloacetate  (cytosol)
   Genes: 868158.3.3992_38.peg
   Rhea 21435; KEGG R00342; MetaNetX MNXR101439

19. ITP oxaloacetate carboxy lyase adding ITP phosphoenolpyruvate forming, irreversible
   ITP(3-) + Oxaloacetate → Carbon dioxide + IDP(3-) + Phosphoenolpyruvate  (cytosol)
   Genes: BB99_RS03050

20. Oxaloacetate synthase, reversible, EC 2.3.3.1, 2.3.3.3, 4.1.3.7
   Citrate + Coenzyme A + proton ⇌ Acetyl-CoA + Water + Oxaloacetate  (cytosol)
   Genes: 868158.3.1141.peg
   MetaNetX MNXR1298

21. phosphoenolpyruvate carboxykinase, EC 4.1.1.49
   ATP + Oxaloacetate → ADP + Carbon dioxide + Phosphoenolpyruvate  (cytosol)
   Genes: BB99_RS04430

22. malic enzyme (NAD), EC 1.1.1.38
   L-malate + Nicotinamide adenine dinucleotide → Carbon dioxide + Nicotinamide adenine dinucleotide - reduced + Pyruvate  (cytosol)
   Genes: WP_044083617.1 or BB99_RS13960
   MetaNetX MNXR3470

23. Citrate Lyase, EC 4.1.3.6
   Citrate → Acetate + Oxaloacetate  (cytosol)
   Genes: BB99_RS18355 or BB99_RS18360 or BB99_RS18350
   Rhea 10763; KEGG R00362; MetaNetX MNXR96731

24. succinate dehyrdogenase, EC 1.3.99.1
   Flavin adenine dinucleotide reduced + Ubiquinone-8 ⇌ Flavin adenine dinucleotide oxidized + Ubiquinol-8  (cytosol)
   Genes: ((BB99_RS17910 or BB99_RS22935 or WP_000775540.1) and (BB99_RS17905 or BB99_RS22940)) or BB99_RS0123800 or BB99_RS17915
   MetaNetX MNXR84240